One subsystem of AGORA2 Staphylococcus aureus subsp aureus 21282, a genome-scale metabolic model of Staphylococcus aureus subsp aureus 21282, version 2.01: 6 reactions and 5 genes.

1. Dimethylallyltranstransferase, EC 2.5.1.1
   Dimethylallyl diphosphate + Isopentenyl diphosphate => Geranyl diphosphate + Diphosphate  (cytosol)
   Genes: unknown gene and SA21282_RS11625 and unknown genes

2. Geranyltranstransferase, EC 2.5.1.10
   Geranyl diphosphate + Isopentenyl diphosphate => Farnesyl diphosphate + Diphosphate  (cytosol)
   Genes: unknown genes and SA21282_RS11625 and unknown gene

3. farnesyl-diphosphate:farnesyl-diphosphate farnesyltransferase (4,4-diapophytoene forming)
   2 Farnesyl diphosphate => Dehydrosqualene + 2 Diphosphate  (cytosol)
   Genes: SA21282_RS05225

4. Farnesyltranstransferase, EC 2.5.1.29
   Farnesyl diphosphate + Isopentenyl diphosphate => 2-trans,6-trans,10-trans-geranylgeranyl diphosphate(3-) + Diphosphate  (cytosol)
   Genes: SA21282_RS11915 or SA21282_RS11905

5. Farnesyltranstransferase (Trans, Trans, Cis-Geranylgeranyl Diphosphate-Generating), EC 2.5.1.-
   Farnesyl diphosphate + Isopentenyl diphosphate => Diphosphate + trans,trans,cis-Geranylgeranyl diphosphate  (cytosol)
   Genes: SA21282_RS04540

6. (R)-Mevalonate:NADP+ Oxidoreductase (Coa Acylating), EC 1.1.1.34
   CoA + (R)-mevalonate + 2 NADP+ <=> 2 H+ + Hydroxymethylglutaryl-CoA + 2 NADPH  (cytosol)

Genes: SA21282_RS11625, SA21282_RS05225, SA21282_RS11915, SA21282_RS11905, SA21282_RS04540

Subsystem: Cholesterol metabolism